pyruvate fermentation to (R)-acetoin I in an organism or community that the file does not name
Subsystem of GCA_029023865.1 (dienerlab/2026_strain_course), a genome-scale metabolic model of an organism or community that the file does not name. It holds 10 reactions and 6 genes.

1. Acetoin:NAD+ oxidoreductase (rxn01685_c0), EC 1.1.1.303
   NAD + ACTN <=> H+ + NADH + DTYL  (cytosol)
   Genes: CP118969_1_1629 or CP118969_1_1630 or CP118969_1_61
   KEGG R02343; MetaNetX MNXR107452

2. (R)-Acetoin:NAD+ oxidoreductase (rxn02049_c0), EC 1.1.1.303
   NADP + ACTN <=> H+ + NADPH + DTYL  (cytosol)
   Genes: CP118969_1_1629 or CP118969_1_1630 or CP118969_1_61
   MetaNetX MNXR115660

3. (R)-Acetoin:NAD+ oxidoreductase (rxn15373_c0), EC 1.1.1.303
   NAD + (-)-acetoin <=> H+ + NADH + DTYL  (cytosol)
   Genes: CP118969_1_1629 or CP118969_1_1630 or CP118969_1_61

4. pyruvate:pyruvate acetaldehydetransferase (decarboxylating) (rxn00003_c0), EC 2.2.1.6
   H+ + 2 Pyruvate => CO2 + ALCTT  (cytosol)
   Genes: CP118969_1_1222 and CP118969_1_1223
   KEGG R00006; MetaNetX MNXR106335

5. 2-Acetolactate pyruvate-lyase (carboxylating) (rxn02185_c0), EC 2.2.1.6
   ALCTT + TPP <=> Pyruvate + 2-Hydroxyethyl-ThPP  (cytosol)
   Genes: CP118969_1_1222 and CP118969_1_1223
   KEGG R03050; MetaNetX MNXR107912

6. pyruvate:thiamin diphosphate acetaldehydetransferase (decarboxylating) (rxn00011_c0), EC 2.2.1.6
   H+ + Pyruvate + TPP => CO2 + 2-Hydroxyethyl-ThPP  (cytosol)
   Genes: CP118969_1_1222 and (CP118969_1_1223 or CP118969_1_62) and CP118969_1_61
   KEGG R00014; MetaNetX MNXR102428

7. (S)-2-Aceto-2-hydroxybutanoate pyruvate-lyase (carboxylating) (rxn03194_c0), EC 2.2.1.6
   2-Hydroxyethyl-ThPP + 2-Oxobutyrate <=> TPP + 2-Aceto-2-hydroxybutanoate  (cytosol)
   Genes: CP118969_1_1222 and CP118969_1_1223

8. (S)-2-Acetolactate pyruvate-lyase (carboxylating) (rxn15491_c0), EC 2.2.1.6
   TPP + (2S)-2-hydroxy-2-methyl-3-oxobutanoate <=> Pyruvate + 2-Hydroxyethyl-ThPP  (cytosol)
   Genes: CP118969_1_1222 and CP118969_1_1223

9. pyruvate:2-oxobutanoate acetaldehydetransferase (decarboxylating) (rxn08043_c0), EC 2.2.1.6
   H+ + Pyruvate + 2-Oxobutyrate => CO2 + 2-Aceto-2-hydroxybutanoate  (cytosol)
   Genes: CP118969_1_1222 and CP118969_1_1223

10. pyruvate:pyruvate acetaldehydetransferase (decarboxylating) (rxn15021_c0), EC 2.2.1.6
   H+ + 2 Pyruvate => CO2 + (2S)-2-hydroxy-2-methyl-3-oxobutanoate  (cytosol)
   Genes: CP118969_1_1222 and CP118969_1_1223